Galactose metabolism in Cellulophaga baltica 18
Subsystem of KBase model GCF_000468615.2, a genome-scale metabolic model of Cellulophaga baltica 18. It holds 7 reactions and 9 genes.
The model file names no subsystems; reactions are grouped by the subsystem or pathway that their identifiers have in BiGG, VMH, KEGG or MetaCyc, so a group may be only a fragment of its pathway.

reaction | equation | compartment | EC | gene rule | PMID
rxn02314_c0: ATP:D-tagatose-6-phosphate 1-phosphotransferase | ATP + D-Tagatose 6-phosphate <=> ADP + H+ + D-Tagatose 1,6-biphosphate | cytosol | 2.7.1.11, 2.7.1.144, 2.7.1.56 | M666_RS11830 or (pfkA [M666_RS12135] and M666_RS17400) | -
rxn02173_c0: D-Galactonate hydro-lyase | D-Galactonate => H2O + 2-Dehydro-3-deoxy-D-galactonate | cytosol | 4.2.1.6 | M666_RS09805 | -
rxn02429_c0: ATP:2-dehydro-3-deoxy-galactonokinase | ATP + 2-Dehydro-3-deoxy-D-galactonate <=> ADP + H+ + 2-Dehydro-3-deoxy-D-galactonate 6-phosphate | cytosol | 2.7.1.178, 2.7.1.58 | M666_RS19485 | -
rxn00214_c0: UDPglucose 4-epimerase | UDP-glucose <=> UDP-galactose | cytosol | 5.1.3.2 | galE [M666_RS07420] | -
rxn00355_c0: UTP:alpha-D-galactose-1-phosphate uridylyltransferase | UTP + D-Galactose 1-phosphate <=> PPi + UDP-galactose | cytosol | 2.7.7.10 | M666_RS00190 | -
rxn01737_c0: Raffinose fructohydrolase | H2O + Melitose => D-Fructose + Melibiose | cytosol | 3.2.1.26 | M666_RS02525 | -
rxn00808_c0: ATP:D-galactose 1-phosphotransferase | ATP + Galactose <=> ADP + H+ + D-Galactose 1-phosphate | cytosol | 2.7.1.6 | galK [M666_RS00185] | -

Genes: M666_RS11830, pfkA, M666_RS17400, M666_RS09805, galE, M666_RS19485, M666_RS00190, M666_RS02525, galK